Carbon metabolism - Wolbachia endosymbiont of Folsomia candida
KEGG pathway weo01200
Organism: Wolbachia endosymbiont of Folsomia candida (Prokaryotes > Bacteria > Alphaproteobacteria > Wolbachia)
Genes are placed on KEGG's reference pathway by orthology. The organism may not use every step.
Class: Pathway map

Citrate cycle (TCA cycle, Krebs cycle) (module M00009, complete in this genome):
1. Acetyl-CoA + Oxaloacetate <=> Citrate. Citrate + CoA <=> Acetyl-CoA + H2O + Oxaloacetate (R00351, EC 2.3.3.1). Catalysed by citrate synthase: gltA (ASM33_04120).
2. Citrate => Isocitrate. Citrate <=> cis-Aconitate + H2O (R01325, EC 4.2.1.3). Catalysed by aconitate hydratase: acnA (ASM33_00245). Then: Isocitrate <=> cis-Aconitate + H2O (R01900, EC 4.2.1.3). Catalysed by aconitate hydratase: acnA. Alternatively: Citrate <=> Isocitrate (R01324, EC 4.2.1.3). Catalysed by aconitate hydratase: acnA.
3. Isocitrate => 2-Oxoglutarate. Isocitrate + NADP+ <=> Oxalosuccinate + NADPH + H+ (R01899, EC 1.1.1.42). Catalysed by isocitrate dehydrogenase: ASM33_05755. Then: Oxalosuccinate <=> 2-Oxoglutarate + CO2 (R00268, EC 1.1.1.42). Catalysed by isocitrate dehydrogenase: ASM33_05755. Alternatively: Isocitrate + NADP+ <=> 2-Oxoglutarate + CO2 + NADPH + H+ (R00267, EC 1.1.1.42). Catalysed by isocitrate dehydrogenase: ASM33_05755.
4. 2-Oxoglutarate + Enzyme N6-(lipoyl)lysine => [Dihydrolipoyllysine-residue succinyltransferase] S-succinyldihydrolipoyllysine. 2-Oxoglutarate + Thiamin diphosphate <=> 3-Carboxy-1-hydroxypropyl-ThPP + CO2 (R00621, EC 1.2.4.2). Catalysed by 2-oxoglutarate dehydrogenase E1 component: sucA (ASM33_08040). Then: 3-Carboxy-1-hydroxypropyl-ThPP + Enzyme N6-(lipoyl)lysine <=> [Dihydrolipoyllysine-residue succinyltransferase] S-succinyldihydrolipoyllysine + Thiamin diphosphate (R03316, EC 1.2.4.2). Catalysed by 2-oxoglutarate dehydrogenase E1 component: sucA. Alternatively: 2-Oxoglutarate + Enzyme N6-(lipoyl)lysine <=> [Dihydrolipoyllysine-residue succinyltransferase] S-succinyldihydrolipoyllysine + CO2 (R01700, EC 1.2.4.2). Catalysed by 2-oxoglutarate dehydrogenase E1 component: sucA.
5. [Dihydrolipoyllysine-residue succinyltransferase] S-succinyldihydrolipoyllysine => Succinyl-CoA + Enzyme N6-(dihydrolipoyl)lysine. Succinyl-CoA + Enzyme N6-(dihydrolipoyl)lysine <=> CoA + [Dihydrolipoyllysine-residue succinyltransferase] S-succinyldihydrolipoyllysine (R02570, EC 2.3.1.61). Catalysed by 2-oxoglutarate dehydrogenase E2 component (dihydrolipoamide succinyltransferase): ASM33_06355.
6. Enzyme N6-(dihydrolipoyl)lysine => Enzyme N6-(lipoyl)lysine. Enzyme N6-(dihydrolipoyl)lysine + NAD+ <=> Enzyme N6-(lipoyl)lysine + NADH + H+ (R07618, EC 1.8.1.4). Catalysed by dihydrolipoyl dehydrogenase: lpdA (ASM33_01470), lpdA (ASM33_06560).
7. Succinyl-CoA <=> Succinate. ATP + Succinate + CoA <=> ADP + Orthophosphate + Succinyl-CoA (R00405, EC 6.2.1.5). Catalysed by succinyl-CoA synthetase alpha subunit: ASM33_08025; succinyl-CoA synthetase beta subunit: ASM33_08020.
8. Succinate <=> Fumarate. Quinone + Succinate <=> Hydroquinone + Fumarate (R02164, EC 1.3.5.1). Catalysed by succinate dehydrogenase flavoprotein subunit: ASM33_04085; succinate dehydrogenase iron-sulfur subunit: ASM33_04000; succinate dehydrogenase cytochrome b subunit: sdhC (ASM33_03420); succinate dehydrogenase membrane anchor subunit: sdhD (ASM33_03425).
9. Fumarate <=> (S)-Malate. (S)-Malate <=> Fumarate + H2O (R01082, EC 4.2.1.2). Catalysed by fumarate hydratase, class II: fumC (ASM33_00315).
10. (S)-Malate <=> Oxaloacetate. (S)-Malate + NAD+ <=> Oxaloacetate + NADH + H+ (R00342, EC 1.1.1.37). Catalysed by malate dehydrogenase: mdh (ASM33_05990).

CAM (Crassulacean acid metabolism), light (module M00169, complete in this genome):
1. (S)-Malate <=> Pyruvate + CO2. (S)-Malate + NADP+ <=> Pyruvate + CO2 + NADPH + H+ (R00216, EC 1.1.1.40). Catalysed by malate dehydrogenase (oxaloacetate-decarboxylating)(NADP+): ASM33_03970.
2. Pyruvate => Phosphoenolpyruvate. ATP + Pyruvate + Orthophosphate <=> AMP + Phosphoenolpyruvate + Diphosphate (R00206, EC 2.7.9.1). Catalysed by pyruvate, orthophosphate dikinase: ASM33_03515.

Reductive pentose phosphate cycle (Calvin cycle) (module M00165, partly present):
1. CO2 + D-Ribulose 1,5-bisphosphate => 3-Phospho-D-glycerate. Reaction R00024. No gene is listed for this step.
2. 3-Phospho-D-glycerate <=> 3-Phospho-D-glyceroyl phosphate. ATP + 3-Phospho-D-glycerate <=> ADP + 3-Phospho-D-glyceroyl phosphate (R01512, EC 2.7.2.3). Catalysed by phosphoglycerate kinase: pgk (ASM33_06345).
3. 3-Phospho-D-glyceroyl phosphate <=> D-Glyceraldehyde 3-phosphate. D-Glyceraldehyde 3-phosphate + Orthophosphate + NAD+ <=> 3-Phospho-D-glyceroyl phosphate + NADH + H+ (R01061, EC 1.2.1.12). Catalysed by glyceraldehyde 3-phosphate dehydrogenase (phosphorylating): ASM33_06705.
4. D-Glyceraldehyde 3-phosphate <=> Glycerone phosphate (R01015, EC 5.3.1.1). Catalysed by triosephosphate isomerase (TIM): tpiA (ASM33_07880).
5. D-Glyceraldehyde 3-phosphate + Glycerone phosphate <=> D-Fructose 1,6-bisphosphate. D-Fructose 1,6-bisphosphate <=> Glycerone phosphate + D-Glyceraldehyde 3-phosphate (R01068, EC 4.1.2.13). Catalysed by fructose-bisphosphate aldolase, class I: ASM33_05980.
6. D-Fructose 1,6-bisphosphate => D-Fructose 6-phosphate. D-Fructose 1,6-bisphosphate + H2O <=> D-Fructose 6-phosphate + Orthophosphate (R00762, EC 3.1.3.11). Catalysed by fructose-1,6-bisphosphatase II: glpX (ASM33_06275).
7. D-Fructose 6-phosphate + D-Glyceraldehyde 3-phosphate <=> D-Erythrose 4-phosphate + D-Xylulose 5-phosphate (R01067, EC 2.2.1.1). Catalysed by transketolase: tkt (ASM33_06190).
8. D-Erythrose 4-phosphate + Glycerone phosphate => Sedoheptulose 1,7-bisphosphate. Sedoheptulose 1,7-bisphosphate <=> Glycerone phosphate + D-Erythrose 4-phosphate (R01829, EC 4.1.2.13). Catalysed by fructose-bisphosphate aldolase, class I: ASM33_05980.
9. From the product of step 7: D-Erythrose 4-phosphate + D-Fructose 6-phosphate <=> Sedoheptulose 7-phosphate + D-Glyceraldehyde 3-phosphate. Sedoheptulose 7-phosphate + D-Glyceraldehyde 3-phosphate <=> D-Erythrose 4-phosphate + D-Fructose 6-phosphate (R08575, EC 2.2.1.2). Catalysed by transaldolase: fsa (ASM33_01680).
10. From the product of step 8: Sedoheptulose 1,7-bisphosphate => Sedoheptulose 7-phosphate. Reaction R01845. No gene is listed for this step.
11. Sedoheptulose 7-phosphate + D-Glyceraldehyde 3-phosphate <=> D-Ribose 5-phosphate + D-Xylulose 5-phosphate (R01641, EC 2.2.1.1). Catalysed by transketolase: tkt.
12. D-Ribose 5-phosphate <=> D-Ribulose 5-phosphate. Reaction R01056. No gene is listed for this step.
13. From the product of step 11: D-Xylulose 5-phosphate <=> D-Ribulose 5-phosphate. D-Ribulose 5-phosphate <=> D-Xylulose 5-phosphate (R01529, EC 5.1.3.1). Catalysed by ribulose-phosphate 3-epimerase: ASM33_04100.
14. D-Ribulose 5-phosphate => D-Ribulose 1,5-bisphosphate. Reaction R01523. No gene is listed for this step.

Glycolysis (Embden-Meyerhof pathway), glucose => pyruvate (module M00001, partly present):
1. alpha-D-Glucose => alpha-D-Glucose 6-phosphate. Reaction R01786 or R02189 or R09085. No gene is listed for this step.
2. alpha-D-Glucose 6-phosphate <=> D-Fructose 6-phosphate. Reaction R13199. No gene is listed for this step.
3. D-Fructose 6-phosphate => D-Fructose 1,6-bisphosphate. Reaction R00756 or R05805. No gene is listed for this step.
4. D-Fructose 1,6-bisphosphate <=> Glycerone phosphate + D-Glyceraldehyde 3-phosphate. Reaction R01068 (ASM33_05980), as in step 5 of module M00165.
5. Glycerone phosphate <=> D-Glyceraldehyde 3-phosphate. Reaction R01015 (tpiA), as in step 4 of module M00165.
6. D-Glyceraldehyde 3-phosphate <=> 3-Phospho-D-glyceroyl phosphate. Reaction R01061 (ASM33_06705), as in step 3 of module M00165.
7. 3-Phospho-D-glyceroyl phosphate <=> 3-Phospho-D-glycerate. Reaction R01512 (pgk), as in step 2 of module M00165.
8. 3-Phospho-D-glycerate <=> 2-Phospho-D-glycerate. 2-Phospho-D-glycerate <=> 3-Phospho-D-glycerate (R01518, EC 5.4.2.12). Catalysed by 2,3-bisphosphoglycerate-independent phosphoglycerate mutase: ASM33_01155.
9. 2-Phospho-D-glycerate <=> Phosphoenolpyruvate. 2-Phospho-D-glycerate <=> Phosphoenolpyruvate + H2O (R00658, EC 4.2.1.11). Catalysed by enolase 1/2/3: ASM33_07805.
10. Phosphoenolpyruvate => Pyruvate. Reaction R00200. No gene is listed for this step.

Further reactions:
  Propanoyl-CoA => (S)-Methylmalonyl-CoA. ATP + Propanoyl-CoA + HCO3- <=> ADP + Orthophosphate + (S)-Methylmalonyl-CoA (R01859, EC 6.4.1.3). Catalysed by propionyl-CoA carboxylase alpha subunit: ASM33_01895; propionyl-CoA carboxylase beta subunit: ASM33_04520.
  Glycine => L-Serine. 5,10-Methylenetetrahydrofolate + Glycine + H2O <=> Tetrahydrofolate + L-Serine (R00945, EC 2.1.2.1). Catalysed by glycine hydroxymethyltransferase: glyA (ASM33_03945).
  Glycine => Ammonia. Glycine + Tetrahydrofolate + NAD+ <=> 5,10-Methylenetetrahydrofolate + Ammonia + CO2 + NADH + H+ (R01221, EC 1.4.1.27). Catalysed by dihydrolipoyl dehydrogenase: lpdA.
  10-Formyltetrahydrofolate => 5,10-Methenyltetrahydrofolate. 5,10-Methenyltetrahydrofolate + H2O <=> 10-Formyltetrahydrofolate + H+ (R01655, EC 3.5.4.9). Catalysed by methylenetetrahydrofolate dehydrogenase (NADP+) / methenyltetrahydrofolate cyclohydrolase: ASM33_02965.
  5,10-Methenyltetrahydrofolate => 5,10-Methylenetetrahydrofolate. 5,10-Methylenetetrahydrofolate + NADP+ <=> 5,10-Methenyltetrahydrofolate + NADPH (R01220, EC 1.5.1.5). Catalysed by methylenetetrahydrofolate dehydrogenase (NADP+) / methenyltetrahydrofolate cyclohydrolase: ASM33_02965.
  Dihydrolipoylprotein => Lipoylprotein. Dihydrolipoylprotein + NAD+ <=> Lipoylprotein + NADH + H+ (R03815, EC 1.8.1.4). Catalysed by dihydrolipoyl dehydrogenase: lpdA.
  D-Ribose 5-phosphate <=> 5-Phospho-alpha-D-ribose 1-diphosphate. ATP + D-Ribose 5-phosphate <=> AMP + 5-Phospho-alpha-D-ribose 1-diphosphate (R01049, EC 2.7.6.1). Catalysed by ribose-phosphate pyrophosphokinase: ASM33_01035.
  (Z)-But-2-ene-1,2,3-tricarboxylate <=> (2S,3R)-3-Hydroxybutane-1,2,3-tricarboxylate. (2S,3R)-3-Hydroxybutane-1,2,3-tricarboxylate <=> (Z)-But-2-ene-1,2,3-tricarboxylate + H2O (R04425, EC 4.2.1.99). Catalysed by aconitate hydratase A / 2-methylisocitrate dehydratase: acnA.
  Pyruvate => Acetyl-CoA. Pyruvate + CoA + NAD+ <=> Acetyl-CoA + CO2 + NADH + H+ (R00209, EC 1.2.1.104). Catalysed by pyruvate dehydrogenase E1 component subunit alpha: pdhA (ASM33_06580); pyruvate dehydrogenase E1 component subunit beta: ASM33_06380; dihydrolipoyl dehydrogenase: lpdA; pyruvate dehydrogenase E2 component (dihydrolipoyllysine-residue acetyltransferase): ASM33_03860.
  2-Oxoglutarate => Succinyl-CoA. 2-Oxoglutarate + CoA + NAD+ <=> Succinyl-CoA + CO2 + NADH + H+ (R08549, EC 1.2.1.105). Catalysed by 2-oxoglutarate dehydrogenase E1 component: sucA; dihydrolipoyl dehydrogenase: lpdA; 2-oxoglutarate dehydrogenase E2 component (dihydrolipoamide succinyltransferase): ASM33_06355.

Modules complete in this genome:
  Citrate cycle, first carbon oxidation, oxaloacetate => 2-oxoglutarate (M00010)
  Citrate cycle, second carbon oxidation, 2-oxoglutarate => oxaloacetate (M00011)
  PRPP biosynthesis, ribose-5P => PRPP (M00005)
  Citrate cycle (TCA cycle, Krebs cycle) (M00009)
  Pyruvate oxidation, pyruvate => acetyl-CoA (M00307)
  CAM (Crassulacean acid metabolism), light (M00169)
